Cardiolipin Biosynthesis CL(18:1(9Z)/16:1(9Z)/16:1(9Z)/18:4(6Z,9Z,12Z,15Z)) (SMP0291697)

Organism: Mus musculus
Category: Metabolite Pathway / Metabolic

Reactions among these elements:
1. Dihydroxyacetone phosphate + NADH => Glycerol 3-phosphate + NAD; catalysed by Glycerol-3-phosphate dehydrogenase [NAD(+)], cytoplasmic (Gpd1)
2. Oleoyl-CoA + Glycerol 3-phosphate => Coenzyme A + LysoPA(18:1(9Z)/0:0); catalysed by Glycerol-3-phosphate acyltransferase (Gpam), glycerol-3-phosphate acyltransferase
3. LysoPA(18:1(9Z)/0:0) + Palmitoleyl-CoA => PA(18:1(9Z)/16:1(9Z)) + Coenzyme A; catalysed by 1-Acyl-sn-glycerol-3-phosphate acyltransferase epsilon (Agpat5)
4. Cytidine triphosphate + PA(18:1(9Z)/16:1(9Z)) => Pyrophosphate + CDP-DG(18:1(9Z)/16:1(9Z)); catalysed by Phosphatidate cytidylyltransferase 2 (Cds2)
5. CDP-DG(18:1(9Z)/16:1(9Z)) + Glycerol 3-phosphate => PGP(18:1(9Z)/16:1(9Z)) + Cytidine monophosphate; catalysed by CDP-diacylglycerol--glycerol-3-phosphate 3-phosphatidyltransferase, mitochondrial (Pgs1)

Proteins:
Glycerol-3-phosphate dehydrogenase [NAD(+)], cytoplasmic (Gpd1, P13707); Glycerol-3-phosphate dehydrogenase [NAD(+)], cytoplasmic (Gpd1, Q5DTS5); 1-Acyl-sn-glycerol-3-phosphate acyltransferase epsilon (Agpat5, Q9D1E8); 1-acyl-sn-glycerol-3-phosphate acyltransferase epsilon (Agpat5, Q8CGN6); Phosphatidate cytidylyltransferase 2 (Cds2, Q99L43); Phosphatidate cytidylyltransferase 2 (Cds2, Q6NSU1); CDP-diacylglycerol--glycerol-3-phosphate 3-phosphatidyltransferase, mitochondrial (Pgs1, Q8BHF7); CDP-diacylglycerol--glycerol-3-phosphate 3-phosphatidyltransferase, mitochondrial (Pgs1, Q8R4R7); Phosphatidylglycerophosphatase and protein-tyrosine phosphatase 1 (Ptpmt1, Q66GT5); Phosphatidylglycerophosphatase and protein-tyrosine phosphatase 1 (Ptpmt1, Q9D622); Glycerol-3-phosphate acyltransferase; Cardiolipin synthase

Genes in the diagram:
Gpam, Crls1

Metabolites:
CDP-DG(18:1(9Z)/16:1(9Z)); Coenzyme A; Cytidine monophosphate; Cytidine triphosphate; Dihydroxyacetone phosphate; Glycerol 3-phosphate; Hydrogen Ion; LysoPA(18:1(9Z)/0:0); NAD; NADH; Oleoyl-CoA; PA(18:1(9Z)/16:1(9Z)); Palmitoleyl-CoA; PG(16:0/16:0); PGP(18:1(9Z)/16:1(9Z)); Phosphate; Pyrophosphate; Water

Summary:
Cardiolipin (CL) is an important component of the inner mitochondrial membrane where it constitutes about 20% of the total lipid composition. It is essential for the optimal function of numerous enzymes that are involved in mitochondrial energy metabolism (Wikipedia). Cardiolipin biosynthesis occurs mainly in the mitochondria, but there also exists an alternative synthesis route for CDP-diacylglycerol that takes place in the endoplasmic reticulum. This second route may supplement this pathway. All membrane-localized enzymes are coloured dark green in the image. First, dihydroxyacetone phosphate (or glycerone phosphate) from glycolysis is used by the cytosolic enzyme glycerol-3-phosphate dehydrogenase [NAD(+)] to synthesize sn-glycerol 3-phosphate. Second, the mitochondrial outer membrane enzyme glycerol-3-phosphate acyltransferase esterifies an acyl-group to the sn-1 position of sn-glycerol 3-phosphate to form 1-acyl-sn-glycerol 3-phosphate (lysophosphatidic acid or LPA). Third, the enzyme 1-acyl-sn-glycerol-3-phosphate acyltransferase converts LPA into phosphatidic acid (PA or 1,2-diacyl-sn-glycerol 3-phosphate) by esterifying an acyl-group to the sn-2 position of the glycerol backbone. PA is then transferred to the inner mitochondrial membrane to continue cardiolipin synthesis. Fourth, magnesium-dependent phosphatidate cytidylyltransferase catalyzes the conversion of PA into CDP-diacylglycerol. Fifth, CDP-diacylglycerol--glycerol-3-phosphate 3-phosphatidyltransferase synthesizes phosphatidylglycerophosphate (PGP). Sixth, phosphatidylglycerophosphatase and protein-tyrosine phosphatase dephosphorylates PGP to form phosphatidylglycerol (PG). Last, cardiolipin synthase catalyzes the synthesis of cardiolipin by transferring a phosphatidyl group from a second CDP-diacylglycerol to PG. It requires a divalent metal cation cofactor.

References:
PMID 3027100, PMID 3755721, PMID 3015943, PMID 1721057, PMID 16682971, PMID 16141072